One subsystem of salb_target_model_sco (kaist-sbml/gem), a genome-scale metabolic model of an organism or community that the file does not name: 18 reactions and 50 genes.

reaction | equation | compartment | EC | gene rule | PMID
2-Oxoadipate:lipoamde 2-oxidoreductase(decarboxylating and acceptor-succinylating) | 2-Oxoadipate + NAD+ + CoA => NADH + CO2 + Glutaryl-CoA | cytoplasm | - | (XNR_RS15155 and XNR_RS23280 and XNR_RS15220 and XNR_RS07555) or (XNR_RS28150 and XNR_RS23280) or XNR_RS03340 or XNR_RS23285 or XNR_RS19880 | -
glutaryl-CoA dehydrogenase (citosol) | FAD + H+ + Glutaryl-CoA => Crotonoyl-CoA + FADH2 + CO2 | cytoplasm | 1.3.8.6, 1.3.99.7 | XNR_RS27765 or XNR_RS09675 or XNR_RS26855 or XNR_RS02265 or XNR_RS20855 or XNR_RS01085 or XNR_RS00740 or XNR_RS22655 or XNR_RS01475 or XNR_RS20830 | -
3-hydroxyacyl-CoA dehydratase (3-hydroxybutanoyl-CoA) | (S)-3-Hydroxybutanoyl-CoA <=> Crotonoyl-CoA + H2O | cytoplasm | 4.2.1.150, 4.2.1.17, 4.2.1.55 | XNR_RS25980 or XNR_RS07200 or XNR_RS01465 or XNR_RS03780 or XNR_RS02235 | -
aspartate kinase | ATP + L-Aspartate <=> ADP + 4-Phospho-L-aspartate | cytoplasm | 2.7.2.4 | XNR_RS13675 | -
aspartate-semialdehyde dehydrogenase | Phosphate + NADP+ + L-Aspartate 4-semialdehyde <=> NADPH + H+ + 4-Phospho-L-aspartate | cytoplasm | 1.2.1.11 | XNR_RS21310 or XNR_RS13670 | -
homoserine dehydrogenase (NADPH) | NADP+ + L-Homoserine <=> L-Aspartate 4-semialdehyde + H+ + NADPH | cytoplasm | 1.1.1.3 | SCO0420 or XNR_RS07335 | -
dihydrodipicolinate synthase | Pyruvate + L-Aspartate 4-semialdehyde => 2 H2O + 2,3-Dihydrodipicolinate + H+ | cytoplasm | - | SCO1889 or XNR_RS05570 or SCO6292 | -
dihydrodipicolinate reductase (NADPH) | NADPH + H+ + 2,3-Dihydrodipicolinate => NADP+ + 2,3,4,5-Tetrahydrodipicolinate | cytoplasm | 1.3.1.26 | XNR_RS05595 | -
tetrahydrodipicolinate succinylase | Succinyl-CoA + H2O + 2,3,4,5-Tetrahydrodipicolinate => N-Succinyl-2-L-amino-6-oxoheptanedioate + CoA | cytoplasm | 2.3.1.117 | XNR_RS24490 | -
succinyldiaminopimelate transaminase | N-Succinyl-LL-2,6-diaminoheptanedioate + 2-Oxoglutarate <=> L-Glutamate + N-Succinyl-2-L-amino-6-oxoheptanedioate | cytoplasm | 2.6.1.17 | XNR_RS05280 or XNR_RS01295 or XNR_RS19335 or XNR_RS05805 or XNR_RS24570 or XNR_RS17625 or XNR_RS05895 or XNR_RS26110 | -
homoserine kinase | L-Homoserine + ATP => O-Phospho-L-homoserine + ADP + H+ | cytoplasm | 2.7.1.39 | XNR_RS07325 | -
threonine synthase | O-Phospho-L-homoserine + H2O => Phosphate + L-Threonine | cytoplasm | 4.2.3.1 | XNR_RS07330 or XNR_RS11895 | -
Threonine aldolase | L-Threonine => Glycine + Acetaldehyde | cytoplasm | - | XNR_RS00430 or XNR_RS06735 | -
succinyl-diaminopimelate desuccinylase | N-Succinyl-LL-2,6-diaminoheptanedioate + H2O => LL-2,6-Diaminoheptanedioate + Succinate | cytoplasm | 3.5.1.18 | XNR_RS08275 | -
diaminopimelate epimerase | LL-2,6-Diaminoheptanedioate <=> meso-2,6-Diaminoheptanedioate | cytoplasm | 5.1.1.7 | XNR_RS05310 | -
diaminopimelate decarboxylase | meso-2,6-Diaminoheptanedioate + H+ => L-Lysine + CO2 | cytoplasm | 4.1.1.20 | XNR_RS07340 | -
lysine decarboxylase | L-Lysine + H+ => 1,5-Diaminopentane + CO2 | cytoplasm | 4.1.1.18 | XNR_RS27300 | -
L-allo-Threonine Aldolase | L-Allo-threonine => Glycine + Acetaldehyde | cytoplasm | - | XNR_RS00430 or XNR_RS06735 | -

Subsystem: Threonine and Lysine Metabolism